Base excision repair - Sphingopyxis sp. USTB-05
KEGG pathway spus03410
Organism: Sphingopyxis sp. USTB-05 (Prokaryotes > Bacteria > Alphaproteobacteria > Sphingopyxis)
Derived from the reference map by orthology, which does not show that the pathway is active here.
Only part of this genome's gene assignments is listed here.
Class: Genetic Information Processing > Replication and repair

Genes
KEC45_11630: DNA-3-methyladenine glycosylase [K01247; EC 3.2.2.21]
ligA (KEC45_15820): DNA ligase (NAD+) [K01972; EC 6.5.1.2]
polA (KEC45_03295): DNA polymerase I [K02335; EC 2.7.7.7]
ung (KEC45_20210): uracil-DNA glycosylase [K03648; EC 3.2.2.27]
recJ (KEC45_17680): single-stranded-DNA-specific exonuclease [K07462; EC 3.1.-.-]
mutM (KEC45_21865): formamidopyrimidine-DNA glycosylase [K10563; EC 3.2.2.23, 4.2.99.18]
nth (KEC45_14235): endonuclease III [K10773; EC 3.2.2.-, 4.2.99.18]
